Aliivibrio_sp_A23_bc67_testmultiplegenomes (TheMEMOLab/SalmonMicrobialGenomeAtlas_SMGA): Vitamin B12 metabolism
Organism: an organism or community that the file does not name
17 reactions and 11 genes.

1. Cobinamide adenyltransferase (CBIAT), EC 2.5.1.17
   ATP + Cobinamide + H+ <-> Adenosyl cobinamide + triphosphate(5-)  (cytosol)
   Genes: Aliivibrio_sp._A23_bc67__testmultiplegenomes.RAST.CDS.3500 or (Aliivibrio_sp._A23_bc67__testmultiplegenomes.RAST.CDS.3610 or Aliivibrio_sp._A23_bc67__testmultiplegenomes.RAST.CDS.1045)

2. Adenosyl cobinamide kinase (ADOCBIK), EC 2.7.1.156
   Adenosyl cobinamide + ATP -> Adenosyl cobinamide phosphate + ADP + H+  (cytosol)
   Genes: Aliivibrio_sp._A23_bc67__testmultiplegenomes.RAST.CDS.1846

3. Adenosyl cobinamide phosphate guanyltransferase (ACBIPGT), EC 2.7.7.62
   Adenosyl cobinamide phosphate + GTP + H+ -> Adenosine-GDP-cobinamide + Diphosphate  (cytosol)

4. Adenosylcobalamin 5-phosphate synthase (ADOCBLS), EC 2.7.8.26
   Adenosine-GDP-cobinamide + N1-(alpha-D-ribosyl)-5,6-dimethylbenzimidazole -> Adenosylcobalamin + GMP + H+  (cytosol)

5. cob(I)alamin adenosyltransferase (CBLAT), EC 2.5.1.17
   ATP + Cob(I)alamin + H+ <-> Adenosylcobalamin + triphosphate(5-)  (cytosol)
   Genes: Aliivibrio_sp._A23_bc67__testmultiplegenomes.RAST.CDS.3500 or (Aliivibrio_sp._A23_bc67__testmultiplegenomes.RAST.CDS.1045 or Aliivibrio_sp._A23_bc67__testmultiplegenomes.RAST.CDS.3610)

6. Adenosyl cobinamide kinase (GTP) (ADOCBIK2)
   Adenosyl cobinamide + GTP -> Adenosyl cobinamide phosphate + GDP + H+  (cytosol)
   Genes: Aliivibrio_sp._A23_bc67__testmultiplegenomes.RAST.CDS.1846

7. Oxygen Independent coproporphyrinogen-III oxidase (CPPPGO2), EC 1.3.98.3, 1.3.99.22
   2 S-Adenosyl-L-methionine + Coproporphyrinogen III -> 2 CO2 + 2 5-Deoxyadenosine + 2 L-methionine + Protoporphyrinogen IX  (cytosol)
   Genes: Aliivibrio_sp._A23_bc67__testmultiplegenomes.RAST.CDS.165

8. protoporphyrinogen oxidase (anaerobic) (PPPGO3), EC 1.3.3.4
   3 Fumarate + Protoporphyrinogen IX -> Protoporphyrin + 3 Succinate  (cytosol)
   Genes: Aliivibrio_sp._A23_bc67__testmultiplegenomes.RAST.CDS.220

9. cob(I)yrinic acid a,c-diamide adenosyltransferase (CYRDAAT), EC 2.5.1.17
   ATP + Cob(I)yrinate a,c diamide + H+ -> Adenosyl cobyrinate diamide + triphosphate(5-)  (cytosol)
   Genes: Aliivibrio_sp._A23_bc67__testmultiplegenomes.RAST.CDS.3500 or (Aliivibrio_sp._A23_bc67__testmultiplegenomes.RAST.CDS.3610 or Aliivibrio_sp._A23_bc67__testmultiplegenomes.RAST.CDS.1045)

10. adenosylcobyric acid synthase (glutamine-hydrolysing) (ADCYRS), EC 6.3.5.10
   Adenosyl cobyrinate diamide + 4 ATP + 4 L-glutamine + 4 H2O -> adenosyl-cobyric acid + 4 ADP + 4 L-glutamate + 4 H+ + 4 phosphate  (cytosol)
   Genes: Aliivibrio_sp._A23_bc67__testmultiplegenomes.RAST.CDS.3374 or Aliivibrio_sp._A23_bc67__testmultiplegenomes.RAST.CDS.3373

11. adenosylcobinamide-phosphate synthase (ADCPS1), EC 6.3.1.10
   adenosyl-cobyric acid + 1-Aminopropan-2-ol + ATP -> Adenosyl cobinamide + ADP + H+ + phosphate  (cytosol)
   Genes: Aliivibrio_sp._A23_bc67__testmultiplegenomes.RAST.CDS.671

12. adenosylcobinamide-phosphate synthase (ADCPS2), EC 6.3.1.10
   adenosyl-cobyric acid + D-1-Aminopropan-2-ol O-phosphate + ATP -> Adenosyl cobinamide phosphate + ADP + H+ + phosphate  (cytosol)
   Genes: Aliivibrio_sp._A23_bc67__testmultiplegenomes.RAST.CDS.671

13. alpha-ribazole 5-phosphate phosphatase (RZ5PP), EC 3.1.3.73
   N1-(5-Phospho-alpha-D-ribosyl)-5,6-dimethylbenzimidazole + H2O -> phosphate + N1-(alpha-D-ribosyl)-5,6-dimethylbenzimidazole  (cytosol)

14. S adenosyl L methionine uroporphyrinogen III C methyltransferase (UPP3MT3)
   S-Adenosyl-L-methionine + Uroporphyrinogen III <-> S-Adenosyl-L-homocysteine + H+ + Precorrin 1  (cytosol)
   Genes: Aliivibrio_sp._A23_bc67__testmultiplegenomes.RAST.CDS.2247

15. S adenosyl L methionine precorrin 1 C methyltransferase (P1CM)
   S-Adenosyl-L-methionine + Precorrin 1 <-> S-Adenosyl-L-homocysteine + dihydrosirohydrochlorin  (cytosol)
   Genes: Aliivibrio_sp._A23_bc67__testmultiplegenomes.RAST.CDS.2247

16. sirohydrochlorin dehydrogenase (NAD) (SHCHD2), EC 1.3.1.76
   dihydrosirohydrochlorin + NAD+ -> H+ + NADH + sirohydrochlorin  (cytosol)
   Genes: Aliivibrio_sp._A23_bc67__testmultiplegenomes.RAST.CDS.1322

17. sirohydrochlorin ferrochelatase (SHCHF), EC 4.99.1.4
   Fe2+ + sirohydrochlorin -> 3 H+ + Siroheme  (cytosol)
   Genes: Aliivibrio_sp._A23_bc67__testmultiplegenomes.RAST.CDS.1322

Genes: Aliivibrio_sp._A23_bc67__testmultiplegenomes.RAST.CDS.671, Aliivibrio_sp._A23_bc67__testmultiplegenomes.RAST.CDS.3374, Aliivibrio_sp._A23_bc67__testmultiplegenomes.RAST.CDS.3373, Aliivibrio_sp._A23_bc67__testmultiplegenomes.RAST.CDS.1846, Aliivibrio_sp._A23_bc67__testmultiplegenomes.RAST.CDS.3500, Aliivibrio_sp._A23_bc67__testmultiplegenomes.RAST.CDS.3610, Aliivibrio_sp._A23_bc67__testmultiplegenomes.RAST.CDS.1045, Aliivibrio_sp._A23_bc67__testmultiplegenomes.RAST.CDS.165, Aliivibrio_sp._A23_bc67__testmultiplegenomes.RAST.CDS.2247, Aliivibrio_sp._A23_bc67__testmultiplegenomes.RAST.CDS.220, Aliivibrio_sp._A23_bc67__testmultiplegenomes.RAST.CDS.1322